One subsystem of SRR22360836_bin.1 (ParkinsonLab/Chicken_microbiome), a genome-scale metabolic model of an organism or community that the file does not name: 14 reactions and 2 genes.

reaction | equation | compartment | EC | gene rule | PMID
Tetradecanoyl-[acyl-carrier protein]:malonyl-CoA C-acyltransferase(decarboxylating, oxoacyl- and enoyl-reducing and thioester-hydrolysing) | H+ + NADPH + (2E)-Tetradecenoyl-[acp] → NADP + Myristoyl-ACP | cytosol | 1.3.1.104, 1.3.1.10 | k141_111116_3982_4719 | -
Octanoyl-[acyl-carrier protein]:malonyl-CoA C-acyltransferase(decarboxylating, oxoacyl- and enoyl-reducing and thioester-hydrolysing) | H+ + NADPH + (2E)-Octenoyl-[acp] → NADP + Octanoyl-ACP | cytosol | 1.3.1.10, 1.3.1.104, 1.3.1.39 | k141_111116_3982_4719 | -
Butyryl-[acyl-carrier protein]:malonyl-CoA C-acyltransferase(decarboxylating, oxoacyl- and enoyl-reducing and thioester-hydrolysing) | H+ + NADPH + But-2-enoyl-[acyl-carrier protein] → NADP + Butyryl-ACP | cytosol | 1.3.1.104, 1.3.1.10 | k141_111116_3982_4719 | -
Hexadecanoyl-[acyl-carrier protein:malonyl-CoA C-acyltransferase(decarboxylating, oxoacyl- and enoyl-reducing and thioester-hydrolysing) | H+ + NADPH + (2E)-Hexadecenoyl-[acp] → NADP + hexadecanoyl-acp | cytosol | 1.3.1.104, 1.3.1.10 | k141_111116_3982_4719 | -
Dodecanoyl-[acyl-carrier protein]: malonyl-CoA C-acyltransferase(decarboxylating, oxoacyl- and enoyl-reducing and thioester-hydrolysing) | H+ + NADPH + (2E)-Dodecenoyl-[acp] → NADP + Dodecanoyl-ACP | cytosol | 1.3.1.10, 1.3.1.104, 1.3.1.39 | k141_111116_3982_4719 | -
Dodecanoyl-[acyl-carrier-protein] hydrolase | H2O + Dodecanoyl-ACP → H+ + ddca + ACP | cytosol | 3.1.2.21 | k141_40284_16757_14547 | -
Decanoyl-[acyl-carrier protein]:malonyl-CoA C-acyltransferase(decarboxylating, oxoacyl- and enoyl-reducing and thioester-hydrolysing) | H+ + NADPH + (2E)-Decenoyl-[acp] → NADP + Decanoyl-ACP | cytosol | 1.3.1.104, 1.3.1.10 | k141_111116_3982_4719 | -
Hexanoyl-[acyl-carrier protein]:oxoacyl- and enoyl-reducing and thioester-hydrolysing) | H+ + NADPH + (2E)-Hexenoyl-[acp] → NADP + Hexanoyl-ACP | cytosol | 1.3.1.10, 1.3.1.104, 1.3.1.39 | k141_111116_3982_4719 | -
Acyl-[acyl-carrier protein]:NADP+ oxidoreductase (A-specific) | H+ + NADPH + trans-2,3-Dehydroacyl-[acyl-carrier protein] → NADP + Acyl-[acyl-carrier protein] | cytosol | 1.3.1.10, 1.3.1.104, 1.3.1.39 | k141_111116_3982_4719 | -
enoyl-[acyl-carrier-protein] reductase (NADPH) (n-C12:1) | H+ + NADPH + trans-3-cis-5-dodecenoyl-[acyl-carrier protein] ⇌ NADP + cis-dodec-5-enoyl-[acyl-carrier protein] | cytosol | 1.3.1.104, 1.3.1.10 | k141_111116_3982_4719 | -
enoyl-[acyl-carrier-protein] reductase (NADPH) (n-C14:1) | H+ + NADPH + trans-3-cis-7-myristoleoyl-[acyl-carrier protein] ⇌ NADP + Tetradecenoyl-ACP | cytosol | 1.3.1.104, 1.3.1.10 | k141_111116_3982_4719 | -
trans hexadecenoyl-[acp] reductase (NADPH, B-specific) | H+ + NADPH + (2E)-Hexadecenoyl-[acp] ⇌ NADP + Palmitoyl-ACP | cytosol | 1.3.1.10, 1.3.1.104, 1.3.1.39 | k141_111116_3982_4719 | -
enoyl-[acyl-carrier-protein] reductase (NADPH) (n-C16:1) | H+ + NADPH + trans-3-cis-9-palmitoleoyl-[acyl-carrier protein] ⇌ NADP + Hexadecenoyl-ACP | cytosol | 1.3.1.104, 1.3.1.10 | k141_111116_3982_4719 | -
enoyl-[acyl-carrier-protein] reductase (NADPH) (n-C18:1) | H+ + NADPH + trans-3-cis-11-vacceoyl-[acyl-carrier protein] ⇌ NADP + Octadecenoyl-ACP | cytosol | 1.3.1.104, 1.3.1.10 | k141_111116_3982_4719 | -

Genes: k141_111116_3982_4719, k141_40284_16757_14547

Subsystem: odd iso-branched-chain fatty acid biosynthesis